hypotaurine degradation in an organism or community that the file does not name
Subsystem of Andres (Talon-Jost/SynCom), a genome-scale metabolic model of an organism or community that the file does not name. It holds 24 reactions and 35 genes.

- H2O + NADP + 2,5-Dioxopentanoate <=> 2 H+ + 2-Oxoglutarate + NADPH in the cytosol. 2,5-dioxopentanoate:NADP+ 5-oxidoreductase (EC 1.2.1.26), encoded by gnl_DSMZ_unitig_0_quiver_consensus_1266793_1265372 or gnl_DSMZ_unitig_0_quiver_consensus_1271596_1270181 or gnl_DSMZ_unitig_0_quiver_consensus_2336076_2337554 or gnl_DSMZ_unitig_0_quiver_consensus_240730_242166 or gnl_DSMZ_unitig_0_quiver_consensus_2675802_2677316 or gnl_DSMZ_unitig_0_quiver_consensus_3129301_3130752 or gnl_DSMZ_unitig_0_quiver_consensus_3474543_3475964 or gnl_DSMZ_unitig_0_quiver_consensus_3929091_3930542 or gnl_DSMZ_unitig_0_quiver_consensus_398703_397282 or gnl_DSMZ_unitig_0_quiver_consensus_4062040_4060589 or gnl_DSMZ_unitig_0_quiver_consensus_4098407_4096932 or gnl_DSMZ_unitig_0_quiver_consensus_4192410_4190968 or gnl_DSMZ_unitig_0_quiver_consensus_4339104_4340543 or gnl_DSMZ_unitig_0_quiver_consensus_4456530_4457885 or gnl_DSMZ_unitig_0_quiver_consensus_5575875_5574460 or gnl_DSMZ_unitig_0_quiver_consensus_5932850_5931411 or gnl_DSMZ_unitig_0_quiver_consensus_6231957_6233459 or gnl_DSMZ_unitig_0_quiver_consensus_6529508_6530965 or gnl_DSMZ_unitig_0_quiver_consensus_6630116_6631471 or gnl_DSMZ_unitig_0_quiver_consensus_6859512_6858040 or gnl_DSMZ_unitig_0_quiver_consensus_819159_820610 or gnl_DSMZ_unitig_0_quiver_consensus_839521_840966. KEGG R00264; MetaNetX MNXR106443.
- H2O + NAD + Acetaldehyde => 2 H+ + NADH + Acetate in the cytosol. Acetaldehyde:NAD+ oxidoreductase (EC 1.2.1.5), encoded by gnl_DSMZ_unitig_0_quiver_consensus_1266793_1265372 or gnl_DSMZ_unitig_0_quiver_consensus_1271596_1270181 or gnl_DSMZ_unitig_0_quiver_consensus_2336076_2337554 or gnl_DSMZ_unitig_0_quiver_consensus_240730_242166 or gnl_DSMZ_unitig_0_quiver_consensus_2675802_2677316 or gnl_DSMZ_unitig_0_quiver_consensus_3129301_3130752 or gnl_DSMZ_unitig_0_quiver_consensus_3474489_3475952 or gnl_DSMZ_unitig_0_quiver_consensus_3929091_3930542 or gnl_DSMZ_unitig_0_quiver_consensus_398703_397282 or gnl_DSMZ_unitig_0_quiver_consensus_4062040_4060589 or gnl_DSMZ_unitig_0_quiver_consensus_4098407_4096932 or gnl_DSMZ_unitig_0_quiver_consensus_4192410_4190968 or gnl_DSMZ_unitig_0_quiver_consensus_4339104_4340543 or gnl_DSMZ_unitig_0_quiver_consensus_5575875_5574460 or gnl_DSMZ_unitig_0_quiver_consensus_5932850_5931411 or gnl_DSMZ_unitig_0_quiver_consensus_6231957_6233459 or gnl_DSMZ_unitig_0_quiver_consensus_6529508_6530965 or gnl_DSMZ_unitig_0_quiver_consensus_6630116_6631471 or gnl_DSMZ_unitig_0_quiver_consensus_6859512_6858040. KEGG R00710; MetaNetX MNXR95749.
- 2 H+ + NADH + beta-Alanine <=> H2O + NAD + 3-Aminopropanal in the cytosol. 3-aminopropanal:NAD+ oxidoreductase (EC 1.2.1.19, 1.5.1.35), encoded by gnl_DSMZ_unitig_0_quiver_consensus_1266793_1265372 or gnl_DSMZ_unitig_0_quiver_consensus_1271596_1270181 or gnl_DSMZ_unitig_0_quiver_consensus_2336076_2337554 or gnl_DSMZ_unitig_0_quiver_consensus_240730_242166 or gnl_DSMZ_unitig_0_quiver_consensus_2675802_2677316 or gnl_DSMZ_unitig_0_quiver_consensus_3129301_3130752 or gnl_DSMZ_unitig_0_quiver_consensus_3474489_3475952 or gnl_DSMZ_unitig_0_quiver_consensus_3929091_3930542 or gnl_DSMZ_unitig_0_quiver_consensus_398703_397282 or gnl_DSMZ_unitig_0_quiver_consensus_4062040_4060589 or gnl_DSMZ_unitig_0_quiver_consensus_4098407_4096932 or gnl_DSMZ_unitig_0_quiver_consensus_4192410_4190968 or gnl_DSMZ_unitig_0_quiver_consensus_4339104_4340543 or gnl_DSMZ_unitig_0_quiver_consensus_5575875_5574460 or gnl_DSMZ_unitig_0_quiver_consensus_5932850_5931411 or gnl_DSMZ_unitig_0_quiver_consensus_6231957_6233459 or gnl_DSMZ_unitig_0_quiver_consensus_6529508_6530965 or gnl_DSMZ_unitig_0_quiver_consensus_6630116_6631471 or gnl_DSMZ_unitig_0_quiver_consensus_6859512_6858040. KEGG R00904; MetaNetX MNXR95748.
- H2O + NAD + D-Glyceraldehyde => 2 H+ + NADH + Glycerate in the cytosol. D-Glyceraldehyde:NAD+ oxidoreductase (EC 1.2.1.3, 1.1.1.70), encoded by gnl_DSMZ_unitig_0_quiver_consensus_1266793_1265372 or gnl_DSMZ_unitig_0_quiver_consensus_1271596_1270181 or gnl_DSMZ_unitig_0_quiver_consensus_2336076_2337554 or gnl_DSMZ_unitig_0_quiver_consensus_240730_242166 or gnl_DSMZ_unitig_0_quiver_consensus_2675802_2677316 or gnl_DSMZ_unitig_0_quiver_consensus_3129301_3130752 or gnl_DSMZ_unitig_0_quiver_consensus_3474543_3475964 or gnl_DSMZ_unitig_0_quiver_consensus_3929091_3930542 or gnl_DSMZ_unitig_0_quiver_consensus_398718_397255 or gnl_DSMZ_unitig_0_quiver_consensus_4062040_4060589 or gnl_DSMZ_unitig_0_quiver_consensus_4098407_4096932 or gnl_DSMZ_unitig_0_quiver_consensus_4192410_4190968 or gnl_DSMZ_unitig_0_quiver_consensus_4339104_4340543 or gnl_DSMZ_unitig_0_quiver_consensus_5575875_5574460 or gnl_DSMZ_unitig_0_quiver_consensus_6231957_6233459 or gnl_DSMZ_unitig_0_quiver_consensus_6529508_6530965 or gnl_DSMZ_unitig_0_quiver_consensus_6630116_6631471 or gnl_DSMZ_unitig_0_quiver_consensus_6859512_6858040. KEGG R01752; MetaNetX MNXR100310.
- H2O + NADP + 4-Aminobutanal => 2 H+ + NADPH + GABA in the cytosol. 4-Aminobutyraldehyde:NAD+ oxidoreductase (EC 1.2.1.3, 1.1.1.70), encoded by gnl_DSMZ_unitig_0_quiver_consensus_1266793_1265372 or gnl_DSMZ_unitig_0_quiver_consensus_1271596_1270181 or gnl_DSMZ_unitig_0_quiver_consensus_2336076_2337554 or gnl_DSMZ_unitig_0_quiver_consensus_240730_242166 or gnl_DSMZ_unitig_0_quiver_consensus_2675802_2677316 or gnl_DSMZ_unitig_0_quiver_consensus_3129301_3130752 or gnl_DSMZ_unitig_0_quiver_consensus_3474543_3475964 or gnl_DSMZ_unitig_0_quiver_consensus_3929091_3930542 or gnl_DSMZ_unitig_0_quiver_consensus_398718_397255 or gnl_DSMZ_unitig_0_quiver_consensus_4062040_4060589 or gnl_DSMZ_unitig_0_quiver_consensus_4098407_4096932 or gnl_DSMZ_unitig_0_quiver_consensus_4192410_4190968 or gnl_DSMZ_unitig_0_quiver_consensus_4339104_4340543 or gnl_DSMZ_unitig_0_quiver_consensus_5575875_5574460 or gnl_DSMZ_unitig_0_quiver_consensus_6231957_6233459 or gnl_DSMZ_unitig_0_quiver_consensus_6529508_6530965 or gnl_DSMZ_unitig_0_quiver_consensus_6630116_6631471 or gnl_DSMZ_unitig_0_quiver_consensus_6859512_6858040. KEGG R01986; MetaNetX MNXR94991.
- H2O + NAD + 4-Aminobutanal => 2 H+ + NADH + GABA in the cytosol. 4-aminobutanal:NAD+ 1-oxidoreductase (EC 1.2.1.19, 1.5.1.35), encoded by gnl_DSMZ_unitig_0_quiver_consensus_1266793_1265372 or gnl_DSMZ_unitig_0_quiver_consensus_1271596_1270181 or gnl_DSMZ_unitig_0_quiver_consensus_2336076_2337554 or gnl_DSMZ_unitig_0_quiver_consensus_240730_242166 or gnl_DSMZ_unitig_0_quiver_consensus_2675802_2677316 or gnl_DSMZ_unitig_0_quiver_consensus_3129301_3130752 or gnl_DSMZ_unitig_0_quiver_consensus_3474543_3475964 or gnl_DSMZ_unitig_0_quiver_consensus_3929091_3930542 or gnl_DSMZ_unitig_0_quiver_consensus_398718_397255 or gnl_DSMZ_unitig_0_quiver_consensus_4062040_4060589 or gnl_DSMZ_unitig_0_quiver_consensus_4098407_4096932 or gnl_DSMZ_unitig_0_quiver_consensus_4192410_4190968 or gnl_DSMZ_unitig_0_quiver_consensus_4339104_4340543 or gnl_DSMZ_unitig_0_quiver_consensus_5575875_5574460 or gnl_DSMZ_unitig_0_quiver_consensus_5932829_5931387 or gnl_DSMZ_unitig_0_quiver_consensus_6231957_6233459 or gnl_DSMZ_unitig_0_quiver_consensus_6529508_6530965 or gnl_DSMZ_unitig_0_quiver_consensus_6630116_6631471 or gnl_DSMZ_unitig_0_quiver_consensus_6859512_6858040. KEGG R02549; MetaNetX MNXR95191.
- H2O + NAD + Indoleacetaldehyde <=> 2 H+ + NADH + Indoleacetate in the cytosol. Indole-3-acetaldehyde:NAD+ oxidoreductase (EC 1.2.1.3, 1.1.1.70), encoded by gnl_DSMZ_unitig_0_quiver_consensus_1266793_1265372 or gnl_DSMZ_unitig_0_quiver_consensus_1271596_1270181 or gnl_DSMZ_unitig_0_quiver_consensus_2336076_2337554 or gnl_DSMZ_unitig_0_quiver_consensus_240730_242166 or gnl_DSMZ_unitig_0_quiver_consensus_2675802_2677316 or gnl_DSMZ_unitig_0_quiver_consensus_3129301_3130752 or gnl_DSMZ_unitig_0_quiver_consensus_3474543_3475964 or gnl_DSMZ_unitig_0_quiver_consensus_3929091_3930542 or gnl_DSMZ_unitig_0_quiver_consensus_398718_397255 or gnl_DSMZ_unitig_0_quiver_consensus_4062040_4060589 or gnl_DSMZ_unitig_0_quiver_consensus_4098407_4096932 or gnl_DSMZ_unitig_0_quiver_consensus_4192410_4190968 or gnl_DSMZ_unitig_0_quiver_consensus_4339104_4340543 or gnl_DSMZ_unitig_0_quiver_consensus_5575875_5574460 or gnl_DSMZ_unitig_0_quiver_consensus_6231957_6233459 or gnl_DSMZ_unitig_0_quiver_consensus_6529508_6530965 or gnl_DSMZ_unitig_0_quiver_consensus_6630116_6631471 or gnl_DSMZ_unitig_0_quiver_consensus_6859512_6858040. KEGG R02678; MetaNetX MNXR95744.
- H2O + NAD + 2-Propyn-1-al <=> 2 H+ + NADH + Propynoate in the cytosol. 2-Propyn-1-al:NAD+ oxidoreductase (EC 1.2.1.3, 1.1.1.70), encoded by gnl_DSMZ_unitig_0_quiver_consensus_1266793_1265372 or gnl_DSMZ_unitig_0_quiver_consensus_1271596_1270181 or gnl_DSMZ_unitig_0_quiver_consensus_2336076_2337554 or gnl_DSMZ_unitig_0_quiver_consensus_240730_242166 or gnl_DSMZ_unitig_0_quiver_consensus_2675802_2677316 or gnl_DSMZ_unitig_0_quiver_consensus_3129301_3130752 or gnl_DSMZ_unitig_0_quiver_consensus_3474543_3475964 or gnl_DSMZ_unitig_0_quiver_consensus_3929091_3930542 or gnl_DSMZ_unitig_0_quiver_consensus_398718_397255 or gnl_DSMZ_unitig_0_quiver_consensus_4062040_4060589 or gnl_DSMZ_unitig_0_quiver_consensus_4098407_4096932 or gnl_DSMZ_unitig_0_quiver_consensus_4192410_4190968 or gnl_DSMZ_unitig_0_quiver_consensus_4339104_4340543 or gnl_DSMZ_unitig_0_quiver_consensus_5575875_5574460 or gnl_DSMZ_unitig_0_quiver_consensus_6231957_6233459 or gnl_DSMZ_unitig_0_quiver_consensus_6529508_6530965 or gnl_DSMZ_unitig_0_quiver_consensus_6630116_6631471 or gnl_DSMZ_unitig_0_quiver_consensus_6859512_6858040. KEGG R02940; MetaNetX MNXR107839.
- 2 H2O + NAD + Glucurone => 3 H+ + NADH + D-Glucarate in the cytosol. D-Glucuronolactone:NAD+ oxidoreductase (EC 1.2.1.3, 1.1.1.70), encoded by gnl_DSMZ_unitig_0_quiver_consensus_1266793_1265372 or gnl_DSMZ_unitig_0_quiver_consensus_1271596_1270181 or gnl_DSMZ_unitig_0_quiver_consensus_2336076_2337554 or gnl_DSMZ_unitig_0_quiver_consensus_240730_242166 or gnl_DSMZ_unitig_0_quiver_consensus_2675802_2677316 or gnl_DSMZ_unitig_0_quiver_consensus_3129301_3130752 or gnl_DSMZ_unitig_0_quiver_consensus_3474543_3475964 or gnl_DSMZ_unitig_0_quiver_consensus_3929091_3930542 or gnl_DSMZ_unitig_0_quiver_consensus_398718_397255 or gnl_DSMZ_unitig_0_quiver_consensus_4062040_4060589 or gnl_DSMZ_unitig_0_quiver_consensus_4098407_4096932 or gnl_DSMZ_unitig_0_quiver_consensus_4192410_4190968 or gnl_DSMZ_unitig_0_quiver_consensus_4339104_4340543 or gnl_DSMZ_unitig_0_quiver_consensus_5575875_5574460 or gnl_DSMZ_unitig_0_quiver_consensus_6231957_6233459 or gnl_DSMZ_unitig_0_quiver_consensus_6529508_6530965 or gnl_DSMZ_unitig_0_quiver_consensus_6630116_6631471 or gnl_DSMZ_unitig_0_quiver_consensus_6859512_6858040. KEGG R02957; MetaNetX MNXR95753.
- H2O + NAD + 4-Trimethylammoniobutanal <=> 2 H+ + NADH + gamma-butyrobetaine in the cytosol. 4-Trimethylammoniobutanal:NAD+ 1-oxidoreductase (EC 1.2.1.47), encoded by gnl_DSMZ_unitig_0_quiver_consensus_1266793_1265372 or gnl_DSMZ_unitig_0_quiver_consensus_1271599_1270178 or gnl_DSMZ_unitig_0_quiver_consensus_2336076_2337554 or gnl_DSMZ_unitig_0_quiver_consensus_240730_242166 or gnl_DSMZ_unitig_0_quiver_consensus_2675802_2677316 or gnl_DSMZ_unitig_0_quiver_consensus_3129301_3130752 or gnl_DSMZ_unitig_0_quiver_consensus_3474543_3475964 or gnl_DSMZ_unitig_0_quiver_consensus_3929091_3930542 or gnl_DSMZ_unitig_0_quiver_consensus_398703_397282 or gnl_DSMZ_unitig_0_quiver_consensus_4062040_4060589 or gnl_DSMZ_unitig_0_quiver_consensus_4098407_4096932 or gnl_DSMZ_unitig_0_quiver_consensus_4192410_4190968 or gnl_DSMZ_unitig_0_quiver_consensus_4339101_4340543 or gnl_DSMZ_unitig_0_quiver_consensus_4456539_4457882 or gnl_DSMZ_unitig_0_quiver_consensus_5575875_5574460 or gnl_DSMZ_unitig_0_quiver_consensus_5932829_5931387 or gnl_DSMZ_unitig_0_quiver_consensus_6231957_6233459 or gnl_DSMZ_unitig_0_quiver_consensus_6529508_6530965 or gnl_DSMZ_unitig_0_quiver_consensus_6630116_6631471 or gnl_DSMZ_unitig_0_quiver_consensus_6859512_6858040 or gnl_DSMZ_unitig_0_quiver_consensus_839521_840966. KEGG R03283; MetaNetX MNXR108074.
- H2O + NAD + Protocatechuatealdehyde <=> 2 H+ + NADH + Homoprotocatechuate in the cytosol. 3,4-Dihydroxyphenylacetaldehyde:NAD+ oxidoreductase (EC 1.2.1.5), encoded by gnl_DSMZ_unitig_0_quiver_consensus_1266850_1265372 or gnl_DSMZ_unitig_0_quiver_consensus_1271596_1270181 or gnl_DSMZ_unitig_0_quiver_consensus_2336076_2337554 or gnl_DSMZ_unitig_0_quiver_consensus_240730_242166 or gnl_DSMZ_unitig_0_quiver_consensus_2675802_2677316 or gnl_DSMZ_unitig_0_quiver_consensus_3129301_3130752 or gnl_DSMZ_unitig_0_quiver_consensus_3474489_3475952 or gnl_DSMZ_unitig_0_quiver_consensus_3929091_3930542 or gnl_DSMZ_unitig_0_quiver_consensus_398703_397282 or gnl_DSMZ_unitig_0_quiver_consensus_4062040_4060589 or gnl_DSMZ_unitig_0_quiver_consensus_4098407_4096932 or gnl_DSMZ_unitig_0_quiver_consensus_4192410_4190962 or gnl_DSMZ_unitig_0_quiver_consensus_4339104_4340543 or gnl_DSMZ_unitig_0_quiver_consensus_5575875_5574460 or gnl_DSMZ_unitig_0_quiver_consensus_5932829_5931387 or gnl_DSMZ_unitig_0_quiver_consensus_6231957_6233459 or gnl_DSMZ_unitig_0_quiver_consensus_6529499_6530944 or gnl_DSMZ_unitig_0_quiver_consensus_6630116_6631471 or gnl_DSMZ_unitig_0_quiver_consensus_6859512_6858040. KEGG R03300; MetaNetX MNXR94831.
- H2O + NAD + 3-Oxo-2-methylpropanoate <=> 2 H+ + NADH + Methylmalonate in the cytosol. (S)-Methylmalonate semialdehyde:NAD+ oxidoreductase (EC 1.2.1.3, 1.1.1.70), encoded by gnl_DSMZ_unitig_0_quiver_consensus_1266793_1265372 or gnl_DSMZ_unitig_0_quiver_consensus_1271596_1270181 or gnl_DSMZ_unitig_0_quiver_consensus_2336076_2337554 or gnl_DSMZ_unitig_0_quiver_consensus_240730_242166 or gnl_DSMZ_unitig_0_quiver_consensus_2675802_2677316 or gnl_DSMZ_unitig_0_quiver_consensus_3129301_3130752 or gnl_DSMZ_unitig_0_quiver_consensus_3474543_3475964 or gnl_DSMZ_unitig_0_quiver_consensus_3929091_3930542 or gnl_DSMZ_unitig_0_quiver_consensus_398718_397255 or gnl_DSMZ_unitig_0_quiver_consensus_4062040_4060589 or gnl_DSMZ_unitig_0_quiver_consensus_4098407_4096932 or gnl_DSMZ_unitig_0_quiver_consensus_4192410_4190968 or gnl_DSMZ_unitig_0_quiver_consensus_4339104_4340543 or gnl_DSMZ_unitig_0_quiver_consensus_5575875_5574460 or gnl_DSMZ_unitig_0_quiver_consensus_6231957_6233459 or gnl_DSMZ_unitig_0_quiver_consensus_6529508_6530965 or gnl_DSMZ_unitig_0_quiver_consensus_6630116_6631471 or gnl_DSMZ_unitig_0_quiver_consensus_6859512_6858040.
- H2O + NAD + Imidazole acetaldehyde <=> 2 H+ + NADH + 4-Imidazoleacetate in the cytosol. Imidazole acetaldehyde:NAD+ oxidoreductase (EC 1.2.1.3, 1.1.1.70), encoded by gnl_DSMZ_unitig_0_quiver_consensus_1266793_1265372 or gnl_DSMZ_unitig_0_quiver_consensus_1271596_1270181 or gnl_DSMZ_unitig_0_quiver_consensus_2336076_2337554 or gnl_DSMZ_unitig_0_quiver_consensus_240730_242166 or gnl_DSMZ_unitig_0_quiver_consensus_2675802_2677316 or gnl_DSMZ_unitig_0_quiver_consensus_3129301_3130752 or gnl_DSMZ_unitig_0_quiver_consensus_3474543_3475964 or gnl_DSMZ_unitig_0_quiver_consensus_3929091_3930542 or gnl_DSMZ_unitig_0_quiver_consensus_398718_397255 or gnl_DSMZ_unitig_0_quiver_consensus_4062040_4060589 or gnl_DSMZ_unitig_0_quiver_consensus_4098407_4096932 or gnl_DSMZ_unitig_0_quiver_consensus_4192410_4190968 or gnl_DSMZ_unitig_0_quiver_consensus_4339104_4340543 or gnl_DSMZ_unitig_0_quiver_consensus_5575875_5574460 or gnl_DSMZ_unitig_0_quiver_consensus_6231957_6233459 or gnl_DSMZ_unitig_0_quiver_consensus_6529508_6530965 or gnl_DSMZ_unitig_0_quiver_consensus_6630116_6631471 or gnl_DSMZ_unitig_0_quiver_consensus_6859512_6858040. KEGG R04065; MetaNetX MNXR95745.
- H2O + NAD + 3alpha,7alpha-Dihydroxy-5beta-cholestan-26-al <=> 2 H+ + NADH + 3alpha,7alpha-Dihydroxy-5beta-cholestanate in the cytosol. 3alpha,7alpha-Dihydroxy-5beta-cholestan-26-al:NAD+ oxidoreductase (EC 1.2.1.3, 1.1.1.70), encoded by gnl_DSMZ_unitig_0_quiver_consensus_1266793_1265372 or gnl_DSMZ_unitig_0_quiver_consensus_1271596_1270181 or gnl_DSMZ_unitig_0_quiver_consensus_2336076_2337554 or gnl_DSMZ_unitig_0_quiver_consensus_240730_242166 or gnl_DSMZ_unitig_0_quiver_consensus_2675802_2677316 or gnl_DSMZ_unitig_0_quiver_consensus_3129301_3130752 or gnl_DSMZ_unitig_0_quiver_consensus_3474543_3475964 or gnl_DSMZ_unitig_0_quiver_consensus_3929091_3930542 or gnl_DSMZ_unitig_0_quiver_consensus_398718_397255 or gnl_DSMZ_unitig_0_quiver_consensus_4062040_4060589 or gnl_DSMZ_unitig_0_quiver_consensus_4098407_4096932 or gnl_DSMZ_unitig_0_quiver_consensus_4192410_4190968 or gnl_DSMZ_unitig_0_quiver_consensus_4339104_4340543 or gnl_DSMZ_unitig_0_quiver_consensus_5575875_5574460 or gnl_DSMZ_unitig_0_quiver_consensus_6231957_6233459 or gnl_DSMZ_unitig_0_quiver_consensus_6529508_6530965 or gnl_DSMZ_unitig_0_quiver_consensus_6630116_6631471 or gnl_DSMZ_unitig_0_quiver_consensus_6859512_6858040. KEGG R04506; MetaNetX MNXR108934.
- H2O + NAD + 3,4-Dihydroxymandelaldehyde <=> 2 H+ + NADH + Dihydroxymandelic acid in the cytosol. 3,4-Dihydroxymandelaldehyde:NAD+ oxidoreductase (EC 1.2.1.5), encoded by gnl_DSMZ_unitig_0_quiver_consensus_1266793_1265372 or gnl_DSMZ_unitig_0_quiver_consensus_1271596_1270181 or gnl_DSMZ_unitig_0_quiver_consensus_2336076_2337554 or gnl_DSMZ_unitig_0_quiver_consensus_240730_242166 or gnl_DSMZ_unitig_0_quiver_consensus_2675802_2677316 or gnl_DSMZ_unitig_0_quiver_consensus_3129301_3130752 or gnl_DSMZ_unitig_0_quiver_consensus_3474489_3475952 or gnl_DSMZ_unitig_0_quiver_consensus_3929091_3930542 or gnl_DSMZ_unitig_0_quiver_consensus_398703_397282 or gnl_DSMZ_unitig_0_quiver_consensus_4062040_4060589 or gnl_DSMZ_unitig_0_quiver_consensus_4098407_4096932 or gnl_DSMZ_unitig_0_quiver_consensus_4192410_4190968 or gnl_DSMZ_unitig_0_quiver_consensus_4339104_4340543 or gnl_DSMZ_unitig_0_quiver_consensus_5575875_5574460 or gnl_DSMZ_unitig_0_quiver_consensus_5932850_5931411 or gnl_DSMZ_unitig_0_quiver_consensus_6231957_6233459 or gnl_DSMZ_unitig_0_quiver_consensus_6529508_6530965 or gnl_DSMZ_unitig_0_quiver_consensus_6630116_6631471 or gnl_DSMZ_unitig_0_quiver_consensus_6859512_6858040. KEGG R04882; MetaNetX MNXR109188.
- H2O + NAD + 3-Methoxy-4-hydroxyphenylglycolaldehyde <=> 2 H+ + NADH + Vanillylmandelic acid in the cytosol. 3-Methoxy-4-hydroxyphenylglycolaldehyde:NAD+ oxidoreductase (EC 1.2.1.5), encoded by gnl_DSMZ_unitig_0_quiver_consensus_1266793_1265372 or gnl_DSMZ_unitig_0_quiver_consensus_1271596_1270181 or gnl_DSMZ_unitig_0_quiver_consensus_2336076_2337554 or gnl_DSMZ_unitig_0_quiver_consensus_240730_242166 or gnl_DSMZ_unitig_0_quiver_consensus_2675802_2677316 or gnl_DSMZ_unitig_0_quiver_consensus_3129301_3130752 or gnl_DSMZ_unitig_0_quiver_consensus_3474489_3475952 or gnl_DSMZ_unitig_0_quiver_consensus_3929091_3930542 or gnl_DSMZ_unitig_0_quiver_consensus_398703_397282 or gnl_DSMZ_unitig_0_quiver_consensus_4062040_4060589 or gnl_DSMZ_unitig_0_quiver_consensus_4098407_4096932 or gnl_DSMZ_unitig_0_quiver_consensus_4192410_4190968 or gnl_DSMZ_unitig_0_quiver_consensus_4339104_4340543 or gnl_DSMZ_unitig_0_quiver_consensus_5575875_5574460 or gnl_DSMZ_unitig_0_quiver_consensus_5932850_5931411 or gnl_DSMZ_unitig_0_quiver_consensus_6231957_6233459 or gnl_DSMZ_unitig_0_quiver_consensus_6529508_6530965 or gnl_DSMZ_unitig_0_quiver_consensus_6630116_6631471 or gnl_DSMZ_unitig_0_quiver_consensus_6859512_6858040. KEGG R04891; MetaNetX MNXR109196.
- H2O + NAD + 5-Hydroxyindoleacetaldehyde <=> 2 H+ + NADH + 5-Hydroxyindoleacetate in the cytosol. 5-Hydroxyindoleacetaldehyde:NAD+ oxidoreductase (EC 1.2.1.3, 1.1.1.70), encoded by gnl_DSMZ_unitig_0_quiver_consensus_1266793_1265372 or gnl_DSMZ_unitig_0_quiver_consensus_1271596_1270181 or gnl_DSMZ_unitig_0_quiver_consensus_2336076_2337554 or gnl_DSMZ_unitig_0_quiver_consensus_240730_242166 or gnl_DSMZ_unitig_0_quiver_consensus_2675802_2677316 or gnl_DSMZ_unitig_0_quiver_consensus_3129301_3130752 or gnl_DSMZ_unitig_0_quiver_consensus_3474543_3475964 or gnl_DSMZ_unitig_0_quiver_consensus_3929091_3930542 or gnl_DSMZ_unitig_0_quiver_consensus_398718_397255 or gnl_DSMZ_unitig_0_quiver_consensus_4062040_4060589 or gnl_DSMZ_unitig_0_quiver_consensus_4098407_4096932 or gnl_DSMZ_unitig_0_quiver_consensus_4192410_4190968 or gnl_DSMZ_unitig_0_quiver_consensus_4339104_4340543 or gnl_DSMZ_unitig_0_quiver_consensus_5575875_5574460 or gnl_DSMZ_unitig_0_quiver_consensus_6231957_6233459 or gnl_DSMZ_unitig_0_quiver_consensus_6529508_6530965 or gnl_DSMZ_unitig_0_quiver_consensus_6630116_6631471 or gnl_DSMZ_unitig_0_quiver_consensus_6859512_6858040. KEGG R04903; MetaNetX MNXR109205.
- H2O + NAD + N4-Acetylaminobutanal <=> 2 H+ + NADH + 4-Acetamidobutanoate in the cytosol. N4-Acetylaminobutanal:NAD+ oxidoreductase (EC 1.2.1.3, 1.1.1.70), encoded by gnl_DSMZ_unitig_0_quiver_consensus_1266793_1265372 or gnl_DSMZ_unitig_0_quiver_consensus_1271596_1270181 or gnl_DSMZ_unitig_0_quiver_consensus_2336076_2337554 or gnl_DSMZ_unitig_0_quiver_consensus_240730_242166 or gnl_DSMZ_unitig_0_quiver_consensus_2675802_2677316 or gnl_DSMZ_unitig_0_quiver_consensus_3129301_3130752 or gnl_DSMZ_unitig_0_quiver_consensus_3474543_3475964 or gnl_DSMZ_unitig_0_quiver_consensus_3929091_3930542 or gnl_DSMZ_unitig_0_quiver_consensus_398718_397255 or gnl_DSMZ_unitig_0_quiver_consensus_4062040_4060589 or gnl_DSMZ_unitig_0_quiver_consensus_4098407_4096932 or gnl_DSMZ_unitig_0_quiver_consensus_4192410_4190968 or gnl_DSMZ_unitig_0_quiver_consensus_4339104_4340543 or gnl_DSMZ_unitig_0_quiver_consensus_5575875_5574460 or gnl_DSMZ_unitig_0_quiver_consensus_6231957_6233459 or gnl_DSMZ_unitig_0_quiver_consensus_6529508_6530965 or gnl_DSMZ_unitig_0_quiver_consensus_6630116_6631471 or gnl_DSMZ_unitig_0_quiver_consensus_6859512_6858040. KEGG R05050; MetaNetX MNXR101805.
- H2O + NAD + 2-Chloroethanal <=> 2 H+ + NADH + Chloroacetic acid in the cytosol. Chloroacetaldehyde:NAD+ oxidoreductase (EC 1.2.1.3, 1.1.1.70), encoded by gnl_DSMZ_unitig_0_quiver_consensus_1266793_1265372 or gnl_DSMZ_unitig_0_quiver_consensus_1271596_1270181 or gnl_DSMZ_unitig_0_quiver_consensus_2336076_2337554 or gnl_DSMZ_unitig_0_quiver_consensus_240730_242166 or gnl_DSMZ_unitig_0_quiver_consensus_2675802_2677316 or gnl_DSMZ_unitig_0_quiver_consensus_3129301_3130752 or gnl_DSMZ_unitig_0_quiver_consensus_3474543_3475964 or gnl_DSMZ_unitig_0_quiver_consensus_3929091_3930542 or gnl_DSMZ_unitig_0_quiver_consensus_398718_397255 or gnl_DSMZ_unitig_0_quiver_consensus_4062040_4060589 or gnl_DSMZ_unitig_0_quiver_consensus_4098407_4096932 or gnl_DSMZ_unitig_0_quiver_consensus_4192410_4190968 or gnl_DSMZ_unitig_0_quiver_consensus_4339104_4340543 or gnl_DSMZ_unitig_0_quiver_consensus_5575875_5574460 or gnl_DSMZ_unitig_0_quiver_consensus_6231957_6233459 or gnl_DSMZ_unitig_0_quiver_consensus_6529508_6530965 or gnl_DSMZ_unitig_0_quiver_consensus_6630116_6631471 or gnl_DSMZ_unitig_0_quiver_consensus_6859512_6858040. KEGG R05286; MetaNetX MNXR109457.
- Pyruvate + Taurine <=> L-Alanine + Sulfoacetaldehyde in the cytosol. taurine:pyruvate aminotransferase (EC 2.6.1.77), encoded by gnl_DSMZ_unitig_0_quiver_consensus_3129030_3127711 or gnl_DSMZ_unitig_0_quiver_consensus_3477472_3478725 or gnl_DSMZ_unitig_0_quiver_consensus_4095336_4094020 or gnl_DSMZ_unitig_0_quiver_consensus_6698150_6696843. KEGG R05652; MetaNetX MNXR109738.
- H2O + NAD + Perillaldehyde <=> 2 H+ + NADH + Perillic acid in the cytosol. Aldehyde:NAD+ oxidoreductase (EC 1.2.1.3, 1.1.1.70), encoded by gnl_DSMZ_unitig_0_quiver_consensus_1266793_1265372 or gnl_DSMZ_unitig_0_quiver_consensus_1271596_1270181 or gnl_DSMZ_unitig_0_quiver_consensus_2336076_2337554 or gnl_DSMZ_unitig_0_quiver_consensus_240730_242166 or gnl_DSMZ_unitig_0_quiver_consensus_2675802_2677316 or gnl_DSMZ_unitig_0_quiver_consensus_3129301_3130752 or gnl_DSMZ_unitig_0_quiver_consensus_3474543_3475964 or gnl_DSMZ_unitig_0_quiver_consensus_3929091_3930542 or gnl_DSMZ_unitig_0_quiver_consensus_398718_397255 or gnl_DSMZ_unitig_0_quiver_consensus_4062040_4060589 or gnl_DSMZ_unitig_0_quiver_consensus_4098407_4096932 or gnl_DSMZ_unitig_0_quiver_consensus_4192410_4190968 or gnl_DSMZ_unitig_0_quiver_consensus_4339104_4340543 or gnl_DSMZ_unitig_0_quiver_consensus_5575875_5574460 or gnl_DSMZ_unitig_0_quiver_consensus_6231957_6233459 or gnl_DSMZ_unitig_0_quiver_consensus_6529508_6530965 or gnl_DSMZ_unitig_0_quiver_consensus_6630116_6631471 or gnl_DSMZ_unitig_0_quiver_consensus_6859512_6858040. KEGG R06366; MetaNetX MNXR110183.
- H2O + NAD + octanal <=> 2 H+ + NADH + octanoate in the cytosol. 1-octanal dehydrogenase (NAD+) (EC 1.2.1.3, 1.1.1.70), encoded by gnl_DSMZ_unitig_0_quiver_consensus_1266793_1265372 or gnl_DSMZ_unitig_0_quiver_consensus_1271596_1270181 or gnl_DSMZ_unitig_0_quiver_consensus_2336076_2337554 or gnl_DSMZ_unitig_0_quiver_consensus_240730_242166 or gnl_DSMZ_unitig_0_quiver_consensus_2675802_2677316 or gnl_DSMZ_unitig_0_quiver_consensus_3129301_3130752 or gnl_DSMZ_unitig_0_quiver_consensus_3474543_3475964 or gnl_DSMZ_unitig_0_quiver_consensus_3929091_3930542 or gnl_DSMZ_unitig_0_quiver_consensus_398718_397255 or gnl_DSMZ_unitig_0_quiver_consensus_4062040_4060589 or gnl_DSMZ_unitig_0_quiver_consensus_4098407_4096932 or gnl_DSMZ_unitig_0_quiver_consensus_4192410_4190968 or gnl_DSMZ_unitig_0_quiver_consensus_4339104_4340543 or gnl_DSMZ_unitig_0_quiver_consensus_5575875_5574460 or gnl_DSMZ_unitig_0_quiver_consensus_6231957_6233459 or gnl_DSMZ_unitig_0_quiver_consensus_6529508_6530965 or gnl_DSMZ_unitig_0_quiver_consensus_6630116_6631471 or gnl_DSMZ_unitig_0_quiver_consensus_6859512_6858040. MetaNetX MNXR95760.
- H2O + NAD + 1-Octanal <=> 2 H+ + NADH + octanoate in the cytosol. fatty aldehyde dehydrogenase (EC 1.2.1.3, 1.1.1.70), encoded by gnl_DSMZ_unitig_0_quiver_consensus_1266793_1265372 or gnl_DSMZ_unitig_0_quiver_consensus_1271596_1270181 or gnl_DSMZ_unitig_0_quiver_consensus_2336076_2337554 or gnl_DSMZ_unitig_0_quiver_consensus_240730_242166 or gnl_DSMZ_unitig_0_quiver_consensus_2675802_2677316 or gnl_DSMZ_unitig_0_quiver_consensus_3129301_3130752 or gnl_DSMZ_unitig_0_quiver_consensus_3474543_3475964 or gnl_DSMZ_unitig_0_quiver_consensus_3929091_3930542 or gnl_DSMZ_unitig_0_quiver_consensus_398718_397255 or gnl_DSMZ_unitig_0_quiver_consensus_4062040_4060589 or gnl_DSMZ_unitig_0_quiver_consensus_4098407_4096932 or gnl_DSMZ_unitig_0_quiver_consensus_4192410_4190968 or gnl_DSMZ_unitig_0_quiver_consensus_4339104_4340543 or gnl_DSMZ_unitig_0_quiver_consensus_5575875_5574460 or gnl_DSMZ_unitig_0_quiver_consensus_6231957_6233459 or gnl_DSMZ_unitig_0_quiver_consensus_6529508_6530965 or gnl_DSMZ_unitig_0_quiver_consensus_6630116_6631471 or gnl_DSMZ_unitig_0_quiver_consensus_6859512_6858040.
- H2O + NAD + 3-Butyn-1-al <=> 2 H+ + NADH + 3-Butynoate in the cytosol. 3-Butyn-1-al:NAD+ oxidoreductase (EC 1.2.1.3, 1.1.1.70), encoded by gnl_DSMZ_unitig_0_quiver_consensus_1266793_1265372 or gnl_DSMZ_unitig_0_quiver_consensus_1271596_1270181 or gnl_DSMZ_unitig_0_quiver_consensus_2336076_2337554 or gnl_DSMZ_unitig_0_quiver_consensus_240730_242166 or gnl_DSMZ_unitig_0_quiver_consensus_2675802_2677316 or gnl_DSMZ_unitig_0_quiver_consensus_3129301_3130752 or gnl_DSMZ_unitig_0_quiver_consensus_3474543_3475964 or gnl_DSMZ_unitig_0_quiver_consensus_3929091_3930542 or gnl_DSMZ_unitig_0_quiver_consensus_398718_397255 or gnl_DSMZ_unitig_0_quiver_consensus_4062040_4060589 or gnl_DSMZ_unitig_0_quiver_consensus_4098407_4096932 or gnl_DSMZ_unitig_0_quiver_consensus_4192410_4190968 or gnl_DSMZ_unitig_0_quiver_consensus_4339104_4340543 or gnl_DSMZ_unitig_0_quiver_consensus_5575875_5574460 or gnl_DSMZ_unitig_0_quiver_consensus_6231957_6233459 or gnl_DSMZ_unitig_0_quiver_consensus_6529508_6530965 or gnl_DSMZ_unitig_0_quiver_consensus_6630116_6631471 or gnl_DSMZ_unitig_0_quiver_consensus_6859512_6858040.